One subsystem of AGORA 1.03 Morganella morganii subsp. morganii KT, a genome-scale metabolic model of Morganella morganii subsp. morganii KT: 5 reactions and 5 genes.

1. Propanoate:CoA ligase (AMP-forming) irreversible
   ATP + H+ + propionate → Propinol adenylate + Diphosphate  (cytosol)
   Genes: g.24411.CDS.2345

2. Propinol Adenylate:Coa Ligase (AMP-Forming) Ec:6.2.1.17 Ec:6.2.1.1
   Propinol adenylate + CoA ⇌ AMP + H+ + Propanoyl-CoA  (cytosol)
   Genes: g.24411.CDS.2345

3. ATP:(R)-Glycerate 3-Phosphotransferase Ec:2.7.1.31
   ATP + D-glycerate → 3-Phospho-D-glycerate + ADP + H+  (cytosol)
   Genes: g.24411.CDS.1157 or g.24411.CDS.359

4. Isocitrate:NADP+ Oxidoreductase (Decarboxylating) Ec:1.1.1.42
   Isocitrate + NADP+ ⇌ oxalatosuccinate(3-) + H+ + NADPH  (cytosol)
   Genes: g.24411.CDS.2987 or g.24411.CDS.4

5. Oxalosuccinate:NADP+ Oxidoreductase (Decarboxylating) Ec:1.1.1.42
   oxalatosuccinate(3-) + H+ → 2-Oxoglutarate + CO2  (cytosol)
   Genes: g.24411.CDS.4 or g.24411.CDS.2987

Genes: g.24411.CDS.4, g.24411.CDS.2987, g.24411.CDS.2345, g.24411.CDS.1157, g.24411.CDS.359

Subsystem: Unassigned